Pantothenate and CoA biosynthesis in an organism or community that the file does not name
Subsystem of Cupriavidus_1 (cgj-tang/MAMBO_MCMC_run), a genome-scale metabolic model of an organism or community that the file does not name. It holds 11 reactions and 12 genes.
The model file names no subsystems; reactions are grouped by the subsystem or pathway that their identifiers have in BiGG, VMH, KEGG or MetaCyc, so a group may be only a fragment of its pathway.

- ATP + PAN <=> ADP + 4-phosphopantothenate in the cytosol_0. ATP:pantothenate 4'-phosphotransferase (EC 2.7.1.33), encoded by kb|g.1152.peg.4371.
- CTP + L-Cysteine + 4-phosphopantothenate => PPi + CMP + (R)-4'-Phosphopantothenoyl-L-cysteine in the cytosol_0. phosphopantothenate-cysteine ligase (EC 6.3.2.5), encoded by kb|g.1152.peg.2077.
- H+ + (R)-4'-Phosphopantothenoyl-L-cysteine => CO2 + Phosphopantetheine in the cytosol_0. N-[(R)-4'-Phosphopantothenoyl]-L-cysteine carboxy-lyase (EC 4.1.1.36), encoded by (kb|g.1152.peg.2077) and (kb|g.1152.peg.2077).
- ATP + Phosphopantetheine <=> PPi + Dephospho-CoA in the cytosol_0. ATP:pantetheine-4'-phosphate adenylyltransferase (EC 2.7.7.3), encoded by kb|g.1152.peg.6196.
- ATP + Dephospho-CoA => ADP + CoA in the cytosol_0. ATP:dephospho-CoA 3'-phosphotransferase (EC 2.7.1.24), encoded by kb|g.1152.peg.2319.
- ATP + L-Cysteine + 4-phosphopantothenate => PPi + AMP + (R)-4'-Phosphopantothenoyl-L-cysteine in the cytosol_0. 4 Phosphopantothenate L cysteine ligase (EC 6.3.2.5, 6.3.2.51), encoded by kb|g.1152.peg.2077.
- CoA + apo-ACP <=> Adenosine 3-5-bisphosphate + ACP in the cytosol_0. CoA:apo-[acyl-carrier-protein] pantetheinephosphotransferase (EC 2.7.8.-, 2.7.8.7), encoded by kb|g.1152.peg.2471.
- NADPH + H+ + ALCTT <=> NADP + 2,3-Dihydroxy-isovalerate in the cytosol_0. 2,3-Dihydroxy-3-methylbutanoate:NADP+ oxidoreductase (isomerizing) (EC 1.1.1.86), encoded by kb|g.1152.peg.441.
- 2,3-Dihydroxy-isovalerate => H2O + 3-Methyl-2-oxobutanoate in the cytosol_0. 2,3-Dihydroxy-3-methylbutanoate hydro-lyase (EC 4.2.1.9), encoded by (kb|g.1152.peg.3243) or (kb|g.1152.peg.2016).
- H2O + 3-Methyl-2-oxobutanoate + 5-10-Methylenetetrahydrofolate <=> Tetrahydrofolate + 2-Dehydropantoate in the cytosol_0. 5,10-Methylenetetrahydrofolate:3-methyl-2-oxobutanoate (EC 2.1.2.11), encoded by kb|g.1152.peg.2426.
- NADP + Pantoate <=> NADPH + H+ + 2-Dehydropantoate in the cytosol_0. Pantoate NADP 2 oxidoreductase (EC 1.1.1.169), encoded by ((kb|g.1152.peg.5290) or (kb|g.1152.peg.1574) or (kb|g.1152.peg.5139)) or (kb|g.1152.peg.441).